A KEGG organism pathway
Organism: Streptococcus agalactiae 09mas018883 (Prokaryotes > Bacteria > Bacilli > Streptococcus)
The steps and any description are KEGG's general ones. This genome's genes are matched to them by orthology.

Reactions
Pyruvate => (S)-2-Acetolactate. (S)-2-Acetolactate + CO2 <=> 2 Pyruvate (R00226, EC 2.2.1.6). Catalysed by acetolactate synthase I/II/III large subunit: BSA_12710.
3-Methyl-2-oxobutanoic acid => L-Valine. L-Valine + 2-Oxoglutarate <=> 3-Methyl-2-oxobutanoic acid + L-Glutamate (R01214, EC 2.6.1.42). Catalysed by branched-chain amino acid aminotransferase: BSA_12300.
2-Oxobutanoate => (S)-2-Aceto-2-hydroxybutanoate. Pyruvate + 2-Oxobutanoate <=> (S)-2-Aceto-2-hydroxybutanoate + CO2 (R08648, EC 2.2.1.6). Catalysed by acetolactate synthase I/II/III large subunit: BSA_12710.
(S)-3-Methyl-2-oxopentanoic acid => L-Isoleucine. L-Isoleucine + 2-Oxoglutarate <=> (S)-3-Methyl-2-oxopentanoic acid + L-Glutamate (R02199, EC 2.6.1.42). Catalysed by branched-chain amino acid aminotransferase: BSA_12300.
3-Methyl-2-oxobutanoic acid <=> L-Valine. L-Valine + Pyruvate <=> 3-Methyl-2-oxobutanoic acid + L-Alanine (R01215, EC 2.6.1.66). Catalysed by alanine-synthesizing transaminase: BSA_17340.
L-Leucine <=> 4-Methyl-2-oxopentanoate. L-Leucine + 2-Oxoglutarate <=> 4-Methyl-2-oxopentanoate + L-Glutamate (R01090, EC 2.6.1.42). Catalysed by branched-chain amino acid aminotransferase: BSA_12300.

The pathway described above: Valine, leucine and isoleucine biosynthesis - Streptococcus agalactiae 09mas018883
KEGG pathway sagm00290
Class: Metabolism > Amino acid metabolism
